A KEGG organism pathway
Organism: Calothrix sp. PCC 6303 (Prokaryotes > Bacteria > Cyanobacteriota > Calothrix)
Derived from the reference map by orthology, which does not show that the pathway is active here.

## Interactions and regulation (reference wiring, genes placed by orthology)
  Key: -> activation, -| inhibition, => induced expression, =| repressed expression, --- binding, -+- dissociation, ..> indirect effect, -/- lost interaction, ... state change.
  Cal6303_0397 [iscS]/Cal6303_0632 [iscS]/Cal6303_4713 [iscS] -> Cal6303_0997 [TST]
  Cal6303_3228 [moaD]/Cal6303_1873 [moaD] --- Cal6303_0206 [moeB]/Cal6303_5045 [moeZR]
  Cal6303_3228 [moaD]/Cal6303_1873 [moaD] -> Cal6303_3486 [MOCS2B]
  Cal6303_0397 [iscS]/Cal6303_0632 [iscS]/Cal6303_4713 [iscS] -> Cal6303_0206 [moeB]/Cal6303_5045 [moeZR]

## Genes
  Cal6303_0397: cysteine desulfurase NifS [K04487; EC 2.8.1.7]
  Cal6303_0632: Cysteine desulfurase [K04487; EC 2.8.1.7]
  Cal6303_4713: Cysteine desulfurase [K04487; EC 2.8.1.7]
  Cal6303_0997: 3-mercaptopyruvate sulfurtransferase [K01011; EC 2.8.1.1, 2.8.1.2]
  Cal6303_3502: tRNA (5-methylaminomethyl-2-thiouridylate)-methyltransferase [K00566; EC 2.8.1.13]
  Cal6303_3486: molybdopterin synthase subunit MoaE [K03635; EC 2.8.1.12]
  Cal6303_4158: GTP cyclohydrolase subunit MoaA [K03639; EC 4.1.99.22]
  Cal6303_3228: thiamine S protein [K03636]
  Cal6303_1873: molybdopterin synthase subunit MoaD [K03636]
  Cal6303_0206: UBA/THIF-type NAD/FAD binding protein [K21029; EC 2.7.7.80]
  Cal6303_5045: UBA/THIF-type NAD/FAD binding protein [K21147; EC 2.7.7.80, 2.7.7.-, 2.8.1.11, 2.8.1.-]
  Cal6303_4551: GTP cyclohydrolase subunit MoaC [K03637; EC 4.6.1.17]
  Cal6303_4236: molybdenum cofactor synthesis domain protein [K03638; EC 2.7.7.75]
  Cal6303_3842: thiamine biosynthesis protein ThiS [K03154]

The pathway described above: Sulfur relay system - Calothrix sp. PCC 6303
KEGG pathway calt04122
Class: Genetic Information Processing > Folding, sorting and degradation
